Pathway: Streptomycin biosynthesis - Mesorhizobium sp. 8
KEGG pathway mesr00521
Organism: Mesorhizobium sp. 8 (Prokaryotes > Bacteria > Alphaproteobacteria > Mesorhizobium)
Genes are placed on KEGG's reference pathway by orthology. The organism may not use every step.
Only part of this genome's gene assignments is listed here.
Class: Metabolism > Biosynthesis of other secondary metabolites

[Reactions]
* dTDP-4-oxo-6-deoxy-D-glucose <=> dTDP-4-dehydro-beta-L-rhamnose (R06514, EC 5.1.3.13). Catalysed by dTDP-4-dehydrorhamnose 3,5-epimerase: rfbC (FGU64_15220).
* D-Glucose 1-phosphate <=> D-Glucose 6-phosphate (R08639, EC 5.4.2.2). Catalysed by phosphoglucomutase: FGU64_22670; phosphomannomutase / phosphoglucomutase: FGU64_15025, FGU64_22515.
* 1D-myo-Inositol 3-phosphate => myo-Inositol. 1D-myo-Inositol 3-phosphate + H2O <=> myo-Inositol + Orthophosphate (R01187, EC 3.1.3.25). Catalysed by myo-inositol-1(or 4)-monophosphatase: FGU64_02795, FGU64_12100, FGU64_19300.
* myo-Inositol => 2,4,6/3,5-Pentahydroxycyclohexanone. myo-Inositol + NAD+ <=> 2,4,6/3,5-Pentahydroxycyclohexanone + NADH + H+ (R01183, EC 1.1.1.18). Catalysed by myo-inositol 2-dehydrogenase / D-chiro-inositol 1-dehydrogenase: iolG (FGU64_16140).
* D-Glucose => D-Glucose 6-phosphate. ATP + D-Glucose <=> ADP + D-Glucose 6-phosphate (R00299, EC 2.7.1.2). Catalysed by glucokinase: FGU64_16410.
